Phenylalanine metabolism - Granulibacter bethesdensis CGDNIH2
KEGG pathway gbh00360
Organism: Granulibacter bethesdensis CGDNIH2 (Prokaryotes > Bacteria > Alphaproteobacteria > Granulibacter)
Projected from a reference pathway through KEGG orthologs, so not all of it need apply to this organism.
Only part of this genome's gene assignments is listed here.
Class: Metabolism > Amino acid metabolism

[Reactions]
  (3S)-3-Hydroxyadipyl-CoA => 3-Oxoadipyl-CoA. (3S)-3-Hydroxyadipyl-CoA + NAD+ <=> 3-Oxoadipyl-CoA + NADH + H+ (R06941, EC 1.1.1.157). Catalysed by 3-hydroxybutyryl-CoA dehydrogenase: GbCGDNIH2_2092.
  Phenylpyruvate <=> L-Phenylalanine. L-Phenylalanine + 2-Oxoglutarate <=> Phenylpyruvate + L-Glutamate (R00694, EC 2.6.1.1, 2.6.1.9). Catalysed by aspartate aminotransferase: GbCGDNIH2_0715, GbCGDNIH2_0716; histidinol-phosphate aminotransferase: GbCGDNIH2_0140.
  D-Phenylalanine => Phenylpyruvate. D-Phenylalanine + H2O + Quinone <=> Phenylpyruvate + Ammonia + Hydroquinone (R01374, EC 1.4.5.1). Catalysed by D-amino-acid dehydrogenase: GbCGDNIH2_0502.
  D-Phenylalanine <=> Phenylpyruvate. D-Phenylalanine + 2-Oxoglutarate <=> Phenylpyruvate + D-Glutamate (R01582, EC 2.6.1.21). Catalysed by D-alanine transaminase: GbCGDNIH2_1121.
  2-Phenylacetamide => Phenylacetic acid. 2-Phenylacetamide + H2O <=> Phenylacetic acid + Ammonia (R02540, EC 3.5.1.4). Catalysed by amidase: GbCGDNIH2_1839.
  L-Phenylalanine => 2-Phenylacetamide. L-Phenylalanine + Oxygen <=> 2-Phenylacetamide + CO2 (R00698, EC 1.11.1.21). Catalysed by catalase-peroxidase: GbCGDNIH2_1677.
  L-Phenylalanine => Phenethylamine. L-Phenylalanine <=> Phenethylamine + CO2 (R00699, EC 4.1.1.28). Catalysed by aromatic-L-amino-acid/L-tryptophan decarboxylase: GbCGDNIH2_0718.
